EMBL GEMs Selenomonas ruminantium AB3002: Pentose phosphate pathway
Organism: Selenomonas ruminantium AB3002
8 reactions and 8 genes.
The model file names no subsystems; reactions are grouped by the subsystem or pathway that their identifiers have in BiGG, VMH, KEGG or MetaCyc, so a group may be only a fragment of its pathway.

1. Phosphogluconate dehydrogenase, EC 1.1.1.44
   6-Phospho-D-gluconate + NADP+ => CO2 + NADPH + D-Ribulose 5-phosphate  (cytosol)
   Genes: WP_029542785.1

2. Ribulose 5-phosphate 3-epimerase, EC 5.1.3.1
   D-Ribulose 5-phosphate <=> D-Xylulose 5-phosphate  (cytosol)
   Genes: WP_029543566.1 or WP_029544367.1

3. Transketolase, EC 2.2.1.1
   Alpha-D-Ribose 5-phosphate + D-Xylulose 5-phosphate <=> Glyceraldehyde 3-phosphate + Sedoheptulose 7-phosphate  (cytosol)
   Genes: WP_029543158.1

4. Transaldolase, EC 2.2.1.2
   Glyceraldehyde 3-phosphate + Sedoheptulose 7-phosphate <=> D-Erythrose 4-phosphate + D-Fructose 6-phosphate  (cytosol)
   Genes: WP_029544299.1

5. Sedoheptulose 1,7-bisphosphate D-glyceraldehyde-3-phosphate-lyase, EC 4.1.2.13
   Sedoheptulose 1,7-bisphosphate <=> Dihydroxyacetone phosphate + D-Erythrose 4-phosphate  (cytosol)

6. Transketolase, EC 2.2.1.1
   D-Erythrose 4-phosphate + D-Xylulose 5-phosphate <=> D-Fructose 6-phosphate + Glyceraldehyde 3-phosphate  (cytosol)
   Genes: WP_029543158.1

7. Phosphofructokinase (s7p), EC 2.7.1.11
   ATP + Sedoheptulose 7-phosphate => ADP + H+ + Sedoheptulose 1,7-bisphosphate  (cytosol)
   Genes: WP_029545716.1

8. Ribose-5-phosphate isomerase, EC 5.3.1.6
   Alpha-D-Ribose 5-phosphate <=> D-Ribulose 5-phosphate  (cytosol)
   Genes: WP_029540739.1 or WP_029542605.1